Phenylalanine metabolism in Gardnerella vaginalis
Subsystem of 2702.332 (emmamglass/bacterialvaginosis_interactions), a genome-scale metabolic model of Gardnerella vaginalis. It holds 6 reactions and 11 genes.
The model file names no subsystems; reactions are grouped by the subsystem or pathway that their identifiers have in BiGG, VMH, KEGG or MetaCyc, so a group may be only a fragment of its pathway.
Identifiers like gva:HMPREF0424_1220 are KEGG genes, often of other species, which seem to stand in for this genome's matching genes.

1. Phenylalanine Transaminase, EC 2.6.1.1, 2.6.1.5, 2.6.1.57
   L-Glutamate + Phenylpyruvate <-> 2-Oxoglutarate + L-Phenylalanine  (cytosol)
   Genes: gva:HMPREF0424_1220 or gva:HMPREF0424_0235

2. Phenylpyruvate keto-enol-isomerase, EC 5.3.2.1
   Phenylpyruvate <-> enol-Phenylpyruvate  (cytosol)
   Genes: pmf:P9303_17651

3. Acetaldehyde Dehydrogenase (Acetylating), EC 1.2.1.10
   Acetaldehyde + NAD + CoA <-> NADH + Acetyl-CoA + H+  (cytosol)
   Genes: gva:HMPREF0424_0254

4. 2-phenylacetamide amidohydrolase, EC 3.5.1.4
   2-Phenylacetamide + H2O + H+ <-> NH3 + PACT  (cytosol)
   Genes: lagg:B0E33_10030 or vei:Veis_0353

5. Phenylacetate-Coa Ligase, EC 6.2.1.30
   PACT + ATP + CoA -> Phenylacetyl-CoA + PPi + AMP + 2 H+  (cytosol)
   Genes: dalk:DSCA_28400 or dwd:DSCW_47150 or dba:Dbac_1405 or dov:DSCO28_35770

6. N-Benzoylglycine amidohydrolase, EC 3.5.1.32
   Hippurate + H2O <-> Glycine + Benzoate  (cytosol)
   Genes: bstg:WT74_21855

Genes: gva:HMPREF0424_1220, gva:HMPREF0424_0235, pmf:P9303_17651, dalk:DSCA_28400, dwd:DSCW_47150, dba:Dbac_1405, dov:DSCO28_35770, gva:HMPREF0424_0254, lagg:B0E33_10030, vei:Veis_0353, bstg:WT74_21855